A KEGG organism pathway
Organism: Rhodococcus sp. B7740 (Prokaryotes > Bacteria > Actinomycetota > Rhodococcus)
The steps and any description are KEGG's general ones. This genome's genes are matched to them by orthology.

Reaction sequence 1:
Step 1: D-Glyceraldehyde 3-phosphate + Pyruvate <=> 1-Deoxy-D-xylulose 5-phosphate. Pyruvate + D-Glyceraldehyde 3-phosphate <=> 1-Deoxy-D-xylulose 5-phosphate + CO2 (R05636, EC 2.2.1.7). Catalysed by 1-deoxy-D-xylulose-5-phosphate synthase: NY08_1215.
Step 2: 1-Deoxy-D-xylulose 5-phosphate => 2-C-Methyl-D-erythritol 4-phosphate. 2-C-Methyl-D-erythritol 4-phosphate + NADP+ <=> 1-Deoxy-D-xylulose 5-phosphate + NADPH + H+ (R05688, EC 1.1.1.267). Catalysed by 1-deoxy-D-xylulose-5-phosphate reductoisomerase: NY08_1419.
Step 3: 2-C-Methyl-D-erythritol 4-phosphate => 4-(Cytidine 5'-diphospho)-2-C-methyl-D-erythritol. 2-C-Methyl-D-erythritol 4-phosphate + CTP <=> 4-(Cytidine 5'-diphospho)-2-C-methyl-D-erythritol + Diphosphate (R05633, EC 2.7.7.60). Catalysed by 2-C-methyl-D-erythritol 4-phosphate cytidylyltransferase: NY08_4435.
Step 4: 4-(Cytidine 5'-diphospho)-2-C-methyl-D-erythritol => 2-Phospho-4-(cytidine 5'-diphospho)-2-C-methyl-D-erythritol. 4-(Cytidine 5'-diphospho)-2-C-methyl-D-erythritol + ATP <=> 2-Phospho-4-(cytidine 5'-diphospho)-2-C-methyl-D-erythritol + ADP (R05634, EC 2.7.1.148). Catalysed by 4-diphosphocytidyl-2-C-methyl-D-erythritol kinase: NY08_2345.
Step 5: 2-Phospho-4-(cytidine 5'-diphospho)-2-C-methyl-D-erythritol => 2-C-Methyl-D-erythritol 2,4-cyclodiphosphate. 2-Phospho-4-(cytidine 5'-diphospho)-2-C-methyl-D-erythritol <=> 2-C-Methyl-D-erythritol 2,4-cyclodiphosphate + CMP (R05637, EC 4.6.1.12). Catalysed by 2-C-methyl-D-erythritol 2,4-cyclodiphosphate synthase: NY08_4436.
Step 6: 2-C-Methyl-D-erythritol 2,4-cyclodiphosphate => 1-Hydroxy-2-methyl-2-butenyl 4-diphosphate. 2-C-Methyl-D-erythritol 2,4-cyclodiphosphate + 2 Reduced ferredoxin <=> 1-Hydroxy-2-methyl-2-butenyl 4-diphosphate + H2O + 2 Oxidized ferredoxin (R08689, EC 1.17.7.1). Catalysed by (E)-4-hydroxy-3-methylbut-2-enyl-diphosphate synthase: NY08_1417. Alternatively: 1-Hydroxy-2-methyl-2-butenyl 4-diphosphate + H2O + Oxidized flavodoxin <=> 2-C-Methyl-D-erythritol 2,4-cyclodiphosphate + Reduced flavodoxin (R10859, EC 1.17.7.3). Catalysed by (E)-4-hydroxy-3-methylbut-2-enyl-diphosphate synthase: NY08_1417.
Step 7: 1-Hydroxy-2-methyl-2-butenyl 4-diphosphate => Isopentenyl diphosphate. 1-Hydroxy-2-methyl-2-butenyl 4-diphosphate + 2 Reduced ferredoxin + 2 H+ <=> Isopentenyl diphosphate + 2 Oxidized ferredoxin + H2O (R05884, EC 1.17.7.4). Catalysed by 4-hydroxy-3-methylbut-2-en-1-yl diphosphate reductase: NY08_4964.
Step 8: Isopentenyl diphosphate <=> Dimethylallyl diphosphate (R01123, EC 5.3.3.2). Catalysed by isopentenyl-diphosphate Delta-isomerase: NY08_910.

Reaction sequence 2:
Step 1: Dimethylallyl diphosphate + Isopentenyl diphosphate => Geranyl diphosphate. Dimethylallyl diphosphate + Isopentenyl diphosphate <=> Diphosphate + Geranyl diphosphate (R01658, EC 2.5.1.1). Catalysed by geranylgeranyl diphosphate synthase, type I: NY08_684.
Step 2: Geranyl diphosphate + Isopentenyl diphosphate => trans,trans-Farnesyl diphosphate. Geranyl diphosphate + Isopentenyl diphosphate <=> Diphosphate + trans,trans-Farnesyl diphosphate (R02003, EC 2.5.1.10). Catalysed by geranylgeranyl diphosphate synthase, type I: NY08_684.
Step 3: trans,trans-Farnesyl diphosphate + Isopentenyl diphosphate => Geranylgeranyl diphosphate. trans,trans-Farnesyl diphosphate + Isopentenyl diphosphate <=> Diphosphate + Geranylgeranyl diphosphate (R02061, EC 2.5.1.29). Catalysed by geranylgeranyl diphosphate synthase, type I: NY08_684.

Further reactions:
Acetyl-CoA <=> Acetoacetyl-CoA. 2 Acetyl-CoA <=> CoA + Acetoacetyl-CoA (R00238, EC 2.3.1.9). Catalysed by acetyl-CoA C-acetyltransferase: NY08_4177, NY08_2152, NY08_3981, NY08_4017, NY08_4895, NY08_2272, NY08_3188, NY08_390, NY08_1980, NY08_276.
Acetoacetyl-CoA + Acetyl-CoA => (S)-3-Hydroxy-3-methylglutaryl-CoA. (S)-3-Hydroxy-3-methylglutaryl-CoA + CoA <=> Acetyl-CoA + H2O + Acetoacetyl-CoA (R01978, EC 2.3.3.10). Catalysed by hydroxymethylglutaryl-CoA synthase: NY08_2273.
Geranyl diphosphate + Isopentenyl diphosphate => 2-cis,6-trans-Farnesyl diphosphate. Geranyl diphosphate + Isopentenyl diphosphate <=> 2-cis,6-trans-Farnesyl diphosphate + Diphosphate (R08528, EC 2.5.1.68). Catalysed by short-chain Z-isoprenyl diphosphate synthase: NY08_4949.
1-Hydroxy-2-methyl-2-butenyl 4-diphosphate => Dimethylallyl diphosphate. Dimethylallyl diphosphate + 2 Oxidized ferredoxin + H2O <=> 1-Hydroxy-2-methyl-2-butenyl 4-diphosphate + 2 Reduced ferredoxin + 2 H+ (R08210, EC 1.17.7.4). Catalysed by 4-hydroxy-3-methylbut-2-en-1-yl diphosphate reductase: NY08_4964.
trans,trans-Farnesyl diphosphate => di-trans,poly-cis-Undecaprenyl diphosphate. trans,trans-Farnesyl diphosphate + 8 Isopentenyl diphosphate <=> di-trans,poly-cis-Undecaprenyl diphosphate + 8 Diphosphate (R06447, EC 2.5.1.31). Catalysed by undecaprenyl diphosphate synthase: NY08_476.

This pathway is Terpenoid backbone biosynthesis - Rhodococcus sp. B7740.
KEGG pathway rhb00900
Class: Metabolism > Metabolism of terpenoids and polyketides

Modules complete in this genome:
C10-C20 isoprenoid biosynthesis, bacteria (M00364)
C10-C20 isoprenoid biosynthesis, archaea (M00365)
C5 isoprenoid biosynthesis, non-mevalonate pathway (M00096)
